Pentose and glucuronate interconversions in Listeria monocytogenes serotype 1/2a str. 98-2035
Subsystem of 1196178.3 (emmamglass/PATHGENN), a genome-scale metabolic model of Listeria monocytogenes serotype 1/2a str. 98-2035. It holds 8 reactions and 10 genes.
The model file names no subsystems; reactions are grouped by the subsystem or pathway that their identifiers have in BiGG, VMH, KEGG or MetaCyc, so a group may be only a fragment of its pathway.
Identifiers like src:M271_39285 are KEGG genes, often of other species, which seem to stand in for this genome's matching genes.

1. Ribulose Phosphate 3 Epimerase (rxn33862_c), EC 5.-.-.-, 5.1.3.1, 5.1.3.22
   L-ribulose-5-phosphate <-> L-Xylulose 5-phosphate  (cytosol)
   Genes: src:M271_39285

2. 2,3-cis-polyol(DPN) dehydrogenase (C3-5) (rxn37675_c), EC 1.1.1.9
   Xylitol + NAD <-> D-Lyxulose + NADH + H+  (cytosol)
   Genes: lmo:lmo2663 or lmn:LM5578_0529 or lmn:LM5578_0196

3. Atp:L-Xylulose 1-Phosphotransferase (rxn01390_c), EC 2.7.1.5
   L-Lyxulose + ATP <-> L-Xylulose 1-phosphate + ADP + H+  (cytosol)
   Genes: lmn:LM5578_0009

4. L-Xylulose 1-Phosphate Glycolaldehyde-Lyase (Glycerone-Phosphate-Forming) (rxn01308_c), EC 4.1.2.19
   L-Xylulose 1-phosphate <-> Glycolaldehyde + Glycerone-phosphate  (cytosol)
   Genes: lmn:LM5578_0011

5. GALU (rxn38117_c), EC 2.7.7.9
   UTP + Glucose-1-phosphate <-> UDP-glucose + PPi  (cytosol)
   Genes: lmo:lmo1078

6. CTP:D-ribitol-5-phosphate cytidylyltransferase (rxn02089_c), EC 2.7.7.40
   Ribitol 5-phosphate + CTP <-> CDP-ribitol + PPi  (cytosol)
   Genes: lmo:lmo1086

7. D-Ribitol-5-phosphate:NADP+ 2-oxidoreductase (rxn01113_c), EC 1.1.1.137, 1.1.1.405
   NADP + Ribitol 5-phosphate <-> NADPH + H+ + D-Ribulose5-phosphate  (cytosol)
   Genes: lmo:lmo1087

8. D-xylose:NADP+ 1-oxidoreductase (rxn15188_c), EC 1.1.1.179
   beta-D-Xylose + NADP <-> D-Xylonolactone + NADPH + H+  (cytosol)
   Genes: ppeo:ABE82_04575